AGORA 1.03 Eubacterium hallii L2-7: Biotin metabolism
Organism: Eubacterium hallii L2-7
3 reactions and 6 genes.

- Holocarboxylase (biotin covalent bound to Lys residue of apoC) + ATP + Bicarbonate => ADP + Carboxybiotin-carboxyl-carrier protein + H+ + phosphate in the cytosol. biotin-carboxyl-carrier-protein:carbon-dioxide ligase (ADP-forming), encoded by unknown gene and g.1364.peg.1715 and g.1364.peg.963 and g.1364.peg.1304.
- Biocytin + H2O => Biotin + L-lysinium(1+) in the cytosol. Biotinidase (Biotin) (EC 3.5.1.12), encoded by g.1364.peg.635 or g.1364.peg.485.
- S-Adenosyl-L-methionine + Dethiobiotin + Sulfur => Biotin + 5-Deoxyadenosine + H+ + L-methionine in the cytosol. Biotin synthase (EC 2.8.1.6), encoded by g.1364.peg.1965.

Genes: g.1364.peg.1715, g.1364.peg.963, g.1364.peg.1304, g.1364.peg.635, g.1364.peg.485, g.1364.peg.1965